Pathway: Riboflavin metabolism - Geobacter sp. FeAm09
KEGG pathway gef00740
Organism: Geobacter sp. FeAm09 (Prokaryotes > Bacteria > Thermodesulfobacteriota > Geobacter)
Projected from a reference pathway through KEGG orthologs, so not all of it need apply to this organism.
Class: Metabolism > Metabolism of cofactors and vitamins

## Riboflavin biosynthesis, plants and bacteria, GTP => riboflavin/FMN/FAD (module M00125, partly present)
(1) GTP => 2,5-Diamino-6-(5-phospho-D-ribosylamino)pyrimidin-4(3H)-one. GTP + 4 H2O <=> Formate + 2,5-Diamino-6-(5-phospho-D-ribosylamino)pyrimidin-4(3H)-one + 2 Orthophosphate (R00425, EC 3.5.4.25). Catalysed by 3,4-dihydroxy 2-butanone 4-phosphate synthase / GTP cyclohydrolase II: FO488_06865.
(2) 2,5-Diamino-6-(5-phospho-D-ribosylamino)pyrimidin-4(3H)-one => 5-Amino-6-(5'-phosphoribosylamino)uracil. 2,5-Diamino-6-(5-phospho-D-ribosylamino)pyrimidin-4(3H)-one + H2O <=> 5-Amino-6-(5'-phosphoribosylamino)uracil + Ammonia (R03459, EC 3.5.4.26). Catalysed by diaminohydroxyphosphoribosylaminopyrimidine deaminase / 5-amino-6-(5-phosphoribosylamino)uracil reductase: ribD (FO488_06875).
(3) 5-Amino-6-(5'-phosphoribosylamino)uracil => 5-Amino-6-(5'-phospho-D-ribitylamino)uracil. 5-Amino-6-(5'-phospho-D-ribitylamino)uracil + NADP+ <=> 5-Amino-6-(5'-phosphoribosylamino)uracil + NADPH + H+ (R03458, EC 1.1.1.193). Catalysed by diaminohydroxyphosphoribosylaminopyrimidine deaminase / 5-amino-6-(5-phosphoribosylamino)uracil reductase: ribD.
(4) 5-Amino-6-(5'-phospho-D-ribitylamino)uracil => 5-Amino-6-(1-D-ribitylamino)uracil. Reaction R07280. No gene is listed for this step.
(5) New starting compound: D-Ribulose 5-phosphate => L-3,4-Dihydroxybutan-2-one 4-phosphate. D-Ribulose 5-phosphate <=> L-3,4-Dihydroxybutan-2-one 4-phosphate + Formate (R07281, EC 4.1.99.12). Catalysed by 3,4-dihydroxy 2-butanone 4-phosphate synthase / GTP cyclohydrolase II: FO488_06865.
(6) 5-Amino-6-(1-D-ribitylamino)uracil + L-3,4-Dihydroxybutan-2-one 4-phosphate => 6,7-Dimethyl-8-(D-ribityl)lumazine. 5-Amino-6-(1-D-ribitylamino)uracil + L-3,4-Dihydroxybutan-2-one 4-phosphate <=> 6,7-Dimethyl-8-(D-ribityl)lumazine + 2 H2O + Orthophosphate (R04457, EC 2.5.1.78). Catalysed by 6,7-dimethyl-8-ribityllumazine synthase: FO488_06140.
(7) 6,7-Dimethyl-8-(D-ribityl)lumazine => Riboflavin. 2 6,7-Dimethyl-8-(D-ribityl)lumazine <=> Riboflavin + 5-Amino-6-(1-D-ribitylamino)uracil (R00066, EC 2.5.1.9). Catalysed by riboflavin synthase: FO488_06870.
(8) Riboflavin => FMN. Reaction R00549. No gene is listed for this step.
(9) FMN => FAD. Reaction R00161. No gene is listed for this step.

## Further reactions
* FMN => Riboflavin. FMN + H2O <=> Riboflavin + Orthophosphate (R00548, EC 3.1.3.2). Catalysed by acid phosphatase (class A): FO488_12925.
* Dimethylallyl phosphate + Reduced FMN => Prenylated FMNH2. Dimethylallyl phosphate + Reduced FMN <=> Prenylated FMNH2 + Orthophosphate (R11225, EC 2.5.1.129). Catalysed by flavin prenyltransferase: FO488_18960.
* Dimethylallyl diphosphate => Dimethylallyl phosphate. Dimethylallyl diphosphate + H2O <=> Dimethylallyl phosphate + Orthophosphate (R12896, EC 3.6.1.-). Catalysed by ADP-ribose diphosphatase: FO488_15360.

## Compounds on the reference map, across all species
FAD; GTP; FMN; D-Ribulose 5-phosphate; Dimethylallyl diphosphate; Riboflavin; Ribitol; Reduced riboflavin; 5-Amino-6-(5'-phosphoribosylamino)uracil; 2,5-Diamino-6-(5-phospho-D-ribosylamino)pyrimidin-4(3H)-one; FADH2; Prenol; Lumichrome; Reduced FMN; Dimethylbenzimidazole; 6,7-Dimethyl-8-(D-ribityl)lumazine; 5-Amino-6-(5'-phospho-D-ribitylamino)uracil; 5-Amino-6-(1-D-ribitylamino)uracil; 7-Hydroxy-6-methyl-8-ribityllumazine; L-3,4-Dihydroxybutan-2-one 4-phosphate; 2-Amino-5-formylamino-6-(5-phospho-D-ribosylamino)pyrimidin-4(3H)-one; 2,5-Diamino-6-(5-phospho-D-ribitylamino)pyrimidin-4(3H)-one; Dimethylallyl phosphate; Prenylated FMNH2

## Related pathways
* Pentose phosphate pathway; Pentose and glucuronate interconversions; Purine metabolism; Porphyrin metabolism; Terpenoid backbone biosynthesis
